566.7 (emmamglass/ProbioticsAndWomensHealth): Valine, leucine and isoleucine biosynthesis
Organism: Pseudescherichia vulneris
17 reactions and 15 genes.
The model file names no subsystems; reactions are grouped by the subsystem or pathway that their identifiers have in BiGG, VMH, KEGG or MetaCyc, so a group may be only a fragment of its pathway.
Gene identifiers with a prefix, such as eae:EAE_11170, appear to be sequence matches in KEGG and can belong to other species.

- 3-Isopropylmalate ⇌ 2-Isopropylmaleate + H2O in the cytosol. Isopropylmalate Isomerase (EC 4.2.1.33), encoded by eae:EAE_11170 or ebg:FAI37_03060.
- 2-Isopropylmalate ⇌ H2O + 2-Isopropylmaleate in the cytosol. Isopropylmalate Isomerase (EC 4.2.1.33), encoded by eae:EAE_11170 or ebg:FAI37_03060.
- D-Citramalate ⇌ H2O + Citraconate in the cytosol. (R)-2-Methylmalate Hydro-Lyase (EC 4.2.1.35), encoded by eae:EAE_11170 or ebg:FAI37_03060.
- Citraconate + H2O ⇌ D-erythro-3-Methylmalate in the cytosol. 2-methylmaleate hydratase, encoded by eae:EAE_11170 or ebg:FAI37_03060.
- NAD + D-erythro-3-Methylmalate → NADH + CO2 + 2-Oxobutyrate in the cytosol. (2R,3S)-3-methylmalate:NAD+ oxidoreductase (EC 1.1.1.85), encoded by enr:H650_19205.
- Pyruvate + H+ + 2-Oxobutyrate ⇌ CO2 + 2-Aceto-2-hydroxybutanoate in the cytosol. Acetolactate Synthase (EC 2.2.1.6), encoded by kor:AWR26_21085 or leh:C3F35_11440 or eok:G2583_0082 or rub:GBA63_11955 or kle:AO703_00525 or pge:LG71_04840 or kie:NCTC12125_03821.
- 2-Aceto-2-hydroxybutanoate ⇌ (R)-3-Hydroxy-3-methyl-2-oxopentanoate in the cytosol. (S)-2-Aceto-2-hydroxybutanoate:NADP+ oxidoreductase (isomerizing) (EC 1.1.1.86, 5.4.99.3), encoded by ecan:CWI88_22010.
- NADP + 2,3-Dihydroxy-3-methylvalerate ⇌ NADPH + H+ + (R)-3-Hydroxy-3-methyl-2-oxopentanoate in the cytosol. (R)-2,3-Dihydroxy-3-methylpentanoate:NADP+ oxidoreductase (EC 1.1.1.86), encoded by ecan:CWI88_22010.
- L-Valine + Pyruvate ⇌ L-Alanine + 3-Methyl-2-oxobutanoate in the cytosol. Valine--Pyruvate Aminotransferase (EC 2.6.1.66), encoded by pdz:HHA33_03050 or yre:HEC60_10800.
- H2O + Acetyl-CoA + 3-Methyl-2-oxobutanoate → CoA + H+ + 2-Isopropylmalate in the cytosol. 2-Isopropylmalate Synthase (EC 2.3.3.13, 4.1.3.12), encoded by lew:DAI21_00825.
- NAD + 3-Isopropylmalate ⇌ 2-isopropyl-3-oxosuccinate + NADH + H+ in the cytosol. (2R,3S)-3-isopropylmalate:NAD+ oxidoreductase (EC 1.1.1.85), encoded by enr:H650_19205.
- 2 Pyruvate + H+ → CO2 + (2S)-2-hydroxy-2-methyl-3-oxobutanoate in the cytosol. (S)-2-acetolactate pyruvate-lyase (carboxylating) (EC 2.2.1.6, 4.1.3.18), encoded by kor:AWR26_21085 or leh:C3F35_11440 or eok:G2583_0082 or rub:GBA63_11955 or kle:AO703_00525 or pge:LG71_04840 or kie:NCTC12125_03821.
- NADPH + H+ + (2S)-2-hydroxy-2-methyl-3-oxobutanoate ⇌ NADP + (2R)-2,3-dihydroxy-3-methylbutanoate in the cytosol. (R)-2,3-Dihydroxy-3-methylbutanoate:NADP+ oxidoreductase (isomerizing) (EC 1.1.1.86), encoded by ecan:CWI88_22010.
- (2R)-2,3-dihydroxy-3-methylbutanoate → H2O + 3-Methyl-2-oxobutanoate in the cytosol. (R)-2,3-Dihydroxy-3-methylbutanoate hydro-lyase (EC 4.2.1.9), encoded by mety:MRY16398_54720.
- (2S)-2-hydroxy-2-methyl-3-oxobutanoate ⇌ 2-Oxo-3-hydroxyisovalerate in the cytosol. (S)-2-Acetolactate methylmutase (EC 1.1.1.86, 5.4.99.3), encoded by ecan:CWI88_22010.
- NADP + 2,3-Dihydroxy-isovalerate ⇌ NADPH + H+ + 2-Oxo-3-hydroxyisovalerate in the cytosol. (R)-2,3-Dihydroxy-3-methylbutanoate:NADP+ oxidoreductase (EC 1.1.1.86), encoded by ecan:CWI88_22010.
- 2,3-Dihydroxy-3-methylvalerate → 3MOP + H2O in the cytosol. Dihydroxy-Acid Dehydratase (EC 4.2.1.9), encoded by mety:MRY16398_54720.

Genes: eae:EAE_11170, ebg:FAI37_03060, pdz:HHA33_03050, yre:HEC60_10800, enr:H650_19205, kor:AWR26_21085, leh:C3F35_11440, eok:G2583_0082, rub:GBA63_11955, kle:AO703_00525, pge:LG71_04840, kie:NCTC12125_03821, lew:DAI21_00825, mety:MRY16398_54720, ecan:CWI88_22010